Starch and sucrose metabolism in Enterococcus faecalis B1138
Subsystem of AGORA2 Enterococcus faecalis B1138, a genome-scale metabolic model of Enterococcus faecalis B1138, version 2.01. It holds 10 reactions and 12 genes.

1. 1,4-beta-D-Glucan glucohydrolase (BGLA), EC 3.2.1.21
   cellobiose + Water → 2 D-glucose  (cytosol)
   Genes: SO1_RS06700 or SO1_RS07870 or SO1_RS09620 or SO1_RS07845

2. beta-glucosidase (methyl-alpha-D-glucoside) (MADGBG), EC 3.2.1.21
   Water + alpha-Methyl-D-glucoside ⇌ D-glucose + methanol  (cytosol)
   Genes: SO1_RS07845 or SO1_RS06700 or SO1_RS07870 or SO1_RS09620

3. beta-glucosidase (MBDGBG), EC 3.2.1.21
   Water + beta-Methylglucoside ⇌ D-glucose + methanol  (cytosol)
   Genes: SO1_RS07845 or SO1_RS09620 or SO1_RS07870 or SO1_RS06700

4. Maltose phosphorylase (MLTP4), EC 2.4.1.8
   Maltose + hydrogenphosphate ⇌ beta D-Glucose 1-phosphate + D-glucose  (cytosol)
   Genes: unknown gene and SO1_RS06395

5. alpha,alpha-Trehalose:orthophosphate beta-D-glucosyltransferase (TREGLUDR2), EC 2.4.1.64
   hydrogenphosphate + Trehalose ⇌ beta D-Glucose 1-phosphate + D-glucose  (cytosol)
   Genes: SO1_RS06395 and unknown gene

6. beta-fructofuranosidase (FFSD), EC 3.2.1.26
   Water + Sucrose 6-phosphate → D-Fructose + D-Glucose 6-phosphate  (cytosol)

7. trehalose 6-phosphate:phosphate b-D-glucosyltransferase (TRE6PPGT), EC 2.4.1.216
   hydrogenphosphate + alpha,alpha-Trehalose 6-phosphate ⇌ D-Glucose 1-phosphate + D-Glucose 6-phosphate  (cytosol)
   Genes: SO1_RS16880

8. Alpha-Glucosidase (MALT), EC 3.2.1.20
   Water + Maltose → 2 D-glucose  (cytosol)
   Genes: SO1_RS08395 or SO1_RS10640

9. maltose-6-phosphate hydrolase (MALT6PH), EC 3.2.1.122
   Water + Maltose 6-phosphate → D-Glucose 6-phosphate + D-glucose  (cytosol)

10. maltose O-acetyltransferase (MALTATr), EC 2.3.1.79
   Acetyl-CoA + Maltose ⇌ Acetyl-maltose + Coenzyme A  (cytosol)
   Genes: SO1_RS15755 or SO1_RS18655 or SO1_RS07010 or SO1_RS15935

Genes: SO1_RS06700, SO1_RS07870, SO1_RS09620, SO1_RS07845, SO1_RS08395, SO1_RS10640, SO1_RS15755, SO1_RS18655, SO1_RS07010, SO1_RS15935, SO1_RS06395, SO1_RS16880